Sc_iND750 (zenenhm85/FBA): Transport  Nuclear
Organism: Saccharomyces cerevisiae S288C
23 reactions.

- 2 Octaprenyl 6 hydroxyphenol 5 repeating units [cytosol] <=> 2 Octaprenyl 6 hydroxyphenol 5 repeating units [nucleus]. 2 Octaprenyl 6 hydroxyphenol nuclear transport, no gene assigned.
- 2 Octaprenyl 6 methoxyphenol 5 repeating units [cytosol] <=> 2 Octaprenyl 6 methoxyphenol 5 repeating units [nucleus]. 2 Octaprenyl 6 methoxyprenol nuclear transport, no gene assigned.
- S Adenosyl L homocysteine [cytosol] <=> S Adenosyl L homocysteine [nucleus]. S adenosyl L homocysteine nuclear transport, no gene assigned.
- 2 Oxoglutarate [cytosol] + H [cytosol] <=> 2 Oxoglutarate [nucleus] + H [nucleus]. 2 oxoglutarate nuclear transport via proton symport, no gene assigned.
- S Adenosyl L methionine [cytosol] <=> S Adenosyl L methionine [nucleus]. S adenosyl L methionine nuclear transport, no gene assigned.
- L Aspartate [cytosol] + H [cytosol] <=> L Aspartate [nucleus] + H [nucleus]. aspartate nuclear transport via proton symport, no gene assigned.
- N Carbamoyl L aspartate [nucleus] <=> N Carbamoyl L aspartate [cytosol]. N carbomoyl L aspartate transport diffusion, no gene assigned.
- Carbamoyl phosphate [cytosol] <=> Carbamoyl phosphate [nucleus]. carbamoyl phosphate nuclear transport via diffusion, no gene assigned.
- CDP [cytosol] <=> CDP [nucleus]. CDP nuclear transport, no gene assigned.
- CO2 [nucleus] <=> CO2 [cytosol]. CO2 nuclear transport via diffusion, no gene assigned.
- dADP [cytosol] <=> dADP [nucleus]. DADP nuclear transport, no gene assigned.
- dCDP [cytosol] <=> dCDP [nucleus]. dCDP nuclear transport, no gene assigned.
- dGDP [cytosol] <=> dGDP [nucleus]. dGDP nuclear transport, no gene assigned.
- S Dihydroorotate [cytosol] <=> S Dihydroorotate [nucleus]. S Dihydrooroate nuclear transport, no gene assigned.
- dUMP [cytosol] <=> dUMP [nucleus]. dUMP nuclear transport, no gene assigned.
- GDP [cytosol] <=> GDP [nucleus]. GDP nuclear transport, no gene assigned.
- L Glutamine [cytosol] + H [cytosol] <=> L Glutamine [nucleus] + H [nucleus]. glutamine nuclear transport via proton symport, no gene assigned.
- L Glutamate [cytosol] + H [cytosol] <=> L Glutamate [nucleus] + H [nucleus]. glutamate nuclear transport via proton symport, no gene assigned.
- H2O [nucleus] <=> H2O [cytosol]. H2O transport nuclear, no gene assigned.
- H [cytosol] + Phosphate [cytosol] <=> H [nucleus] + Phosphate [nucleus]. phosphate nuclear transport via proton symport, no gene assigned.
- phosphatidyl 1D myo inositol yeast specific [cytosol] <=> phosphatidyl 1D myo inositol yeast specific [nucleus]. phosphatidyl 1D myo insoitol nuclear transport yeast specific, no gene assigned.
- phosphatidyl 1D myo 4 inositol yeast specific [cytosol] <=> phosphatidyl 1D myo 4 inositol yeast specific [nucleus]. phosphatidyl 1D myo 4 inositol nuclear transport yeast specific, no gene assigned.
- UMP [cytosol] <=> UMP [nucleus]. UMP nuclear transport, no gene assigned.